One subsystem of Path2Models BMID000000142283, a genome-scale metabolic model of Microcoleus sp. PCC 7113: 8 reactions and 11 genes.
The model assigns no subsystems; reactions are grouped by the KEGG pathway of their KEGG reaction, so a group may be only a fragment of its pathway. Arrows are two-way because the pipeline did not curate directions.

1. R07765, EC 1.3.1.93
   H(+) + NADH(2-) + (2E)-Octadecenoyl-[acp] <=> Octadecanoyl-[acyl-carrier protein] + NAD(+)  (intracellular)
   Genes: Mic7113_2170
   KEGG R07765

2. Acyl-[acyl-carrier-protein],hydrogen-donor:oxygen oxidoreductase, EC 1.14.19.2
   Oleoyl-[acyl-carrier protein] + 2 H2O + an oxidized electron acceptor <=> Octadecanoyl-[acyl-carrier protein] + AH2 + dioxygen  (intracellular)
   Genes: Mic7113_0019 or Mic7113_1889
   KEGG R03370

3. steroyl-CoA,hydrogen-donor:oxygen oxidoreductase, EC 1.14.19.1
   2 H(+) + 2 ferrocytochrome b5 + stearoyl-CoA(4-) + dioxygen <=> 2 ferricytochrome b5 + 2 H2O + oleoyl-CoA(4-)  (intracellular)
   Genes: Mic7113_0019 or Mic7113_1889
   KEGG R02222

4. R07764, EC 4.2.1.134
   H2O + (2E)-Octadecenoyl-[acp] <=> 3-Hydroxyoctadecanoyl-[acp]  (intracellular)
   Genes: Mic7113_5088
   KEGG R07764

5. R07763, EC 1.1.1.100
   H(+) + 3-Oxostearoyl-[acp] + NADPH <=> 3-Hydroxyoctadecanoyl-[acp] + NADP(+)  (intracellular)
   Genes: Mic7113_2658 or Mic7113_4275 or Mic7113_5404
   KEGG R07763

6. R07759, EC 1.1.1.-, 1.1.1.211, 1.1.1.330
   H(+) + 3-oxooctadecanoyl-CoA(4-) + NADPH <=> 3-hydroxyoctadecanoyl-CoA(4-) + NADP(+)  (intracellular)
   Genes: Mic7113_2658 or Mic7113_4275 or Mic7113_5404
   KEGG R07759

7. R07762, EC 2.3.1.179, 2.3.1.199, 2.3.1.41
   CO(2) + 3-Oxostearoyl-[acp] + holo-[acyl-carrier protein] <=> carboxyacetyl-[acyl-carrier protein] + palmitoyl-[acyl-carrier protein]  (intracellular)
   Genes: Mic7113_0361 or Mic7113_5710
   KEGG R07762

8. Palmitoyl-CoA hydrolase, EC 3.1.2.2, 3.1.2.22
   H2O + palmitoyl-CoA <=> H(+) + palmitate + CoA  (intracellular)
   Genes: Mic7113_2370 or Mic7113_3193
   KEGG R01274

Genes: Mic7113_2170, Mic7113_5088, Mic7113_0361, Mic7113_5710, Mic7113_2658, Mic7113_4275, Mic7113_5404, Mic7113_0019, Mic7113_1889, Mic7113_2370, Mic7113_3193

Subsystem: Biosynthesis of unsaturated fatty acids